ROS detoxification in Escherichia coli O55 H7 str CB9615
Subsystem of AGORA2 Escherichia coli O55 H7 str CB9615, a genome-scale metabolic model of Escherichia coli O55 H7 str CB9615, version 2.01. It holds 3 reactions and 7 genes.

1. Superoxide Dismutase (SPODM), EC 1.15.1.1
   2 H+ + 2 superoxide → Hydrogen peroxide + O2  (cytosol)
   Genes: G2583_RS24265 or G2583_RS10480 or (G2583_RS12450 or G2583_RS10430)

2. hydrogen peroxide reductase (thioredoxin) (THIORDXi), EC 1.11.1.7
   Hydrogen peroxide + Reduced thioredoxin → 2 H2O + Oxidized thioredoxin  (cytosol)
   Genes: G2583_RS23565

3. Hydrogen-Peroxide:Hydrogen-Peroxide Oxidoreductase Ec:1.11.1.6 (r0010)
   2 Hydrogen peroxide → 2 H2O + O2  (cytosol)
   Genes: G2583_RS11140 or G2583_RS24485